One subsystem of 1807756.0 (lanl/friendlyNets), a genome-scale metabolic model of Bacteroidales bacterium H8: 14 reactions and 26 genes.
The model file names no subsystems; reactions are grouped by the subsystem or pathway that their identifiers have in BiGG, VMH, KEGG or MetaCyc, so a group may be only a fragment of its pathway.

- Oxaloacetate + ATP -> CO2 + Phosphoenolpyruvate + ADP in the cytosol. ATP:oxaloacetate carboxy-lyase (transphosphorylating;phosphoenolpyruvate-forming) (EC 4.1.1.49), encoded by MDA3822861.1.
- 2-Phospho-D-glycerate <-> H2O + Phosphoenolpyruvate in the cytosol. 2-phospho-D-glycerate hydro-lyase (phosphoenolpyruvate-forming) (EC 4.2.1.11), encoded by MDA3821016.1.
- Oxaloacetate + GTP -> CO2 + GDP + Phosphoenolpyruvate in the cytosol. GTP:oxaloacetate carboxy-lyase (adding GTP;phosphoenolpyruvate-forming) (EC 4.1.1.32), encoded by MDA3821823.1.
- NAD + L-Lactate <-> NADH + Pyruvate + H+ in the cytosol. (S)-Lactate:NAD+ oxidoreductase (EC 1.1.1.27), encoded by MDA3822719.1.
- ATP + Pyruvate -> ADP + Phosphoenolpyruvate + H+ in the cytosol. ATP:pyruvate 2-O-phosphotransferase (EC 2.7.1.40), encoded by MDA3821695.1.
- Pyruvate + TPP + H+ -> 2-Hydroxyethyl-ThPP + CO2 in the cytosol. pyruvate:thiamin diphosphate acetaldehydetransferase (decarboxylating) (EC 1.2.4.1, 2.2.1.6, 4.1.1.1), encoded by MDA3824012.1 and (MDA3821849.1 or MDA3821356.1 or MDA3824011.1).
- CoA + Pyruvate + 2 Oxidizedferredoxin -> CO2 + Acetyl-CoA + H+ + 2 Reducedferredoxin in the cytosol. pyruvate:ferredoxin 2-oxidoreductase (CoA-acetylating) (EC 1.2.7.-, 1.2.7.1), encoded by MDA3822325.1 or MDA3822326.1 or MDA3822328.1.
- 2-Phospho-D-glycerate <-> 3-Phosphoglycerate in the cytosol. 2-Phospho-D-glycerate 2,3-phosphomutase (EC 5.4.2.1, 5.4.2.11, 5.4.2.12), encoded by MDA3821491.1 or MDA3824223.1.
- 3-Phosphoglycerate + ATP <-> 1,3-Bisphospho-D-glycerate + ADP in the cytosol. ATP:3-phospho-D-glycerate 1-phosphotransferase (EC 2.7.2.3), encoded by MDA3822579.1.
- Ethanol + NAD <-> NADH + H+ + Acetaldehyde in the cytosol. Ethanol:NAD+ oxidoreductase (EC 1.1.1.1, 1.1.1.71), encoded by MDA3821302.1 or MDA3823332.1 or MDA3821900.1 or MDA3824282.1.
- H2O + NAD + Acetaldehyde -> NADH + Acetate + 2 H+ in the cytosol. Acetaldehyde:NAD+ oxidoreductase (EC 1.2.1.3, 1.2.1.5), encoded by MDA3824290.1.
- Acetate + ATP + CoA -> ADP + Phosphate + Acetyl-CoA in the cytosol. Acetate:CoA ligase (ADP-forming) (EC 6.2.1.13), encoded by MDA3823633.1 or MDA3822286.1.
- H2O + NADP + Acetaldehyde <-> NADPH + Acetate + 2 H+ in the cytosol. Acetaldehyde:NADP+ oxidoreductase (EC 1.2.1.3, 1.2.1.4, 1.2.1.5), encoded by MDA3821123.1.
- D-Glucose <-> beta-D-Glucose in the cytosol. D-glucose 1-epimerase (EC 5.1.3.3), encoded by MDA3821354.1 or MDA3821352.1 or MDA3823710.1.

Subsystem: Glycolysis / Gluconeogenesis